Alternate Carbon Metabolism in an organism or community that the file does not name
Subsystem of P1_A1 (Mvgnu/glyclact), a genome-scale metabolic model of an organism or community that the file does not name. It holds 109 reactions and 91 genes.
The model file names no subsystems; reactions are grouped by the subsystem or pathway that their identifiers have in BiGG, VMH, KEGG or MetaCyc, so a group may be only a fragment of its pathway.

1. 1,3-propanediol dehydrogenase (13PPDH2)
   3-Hydroxypropanal + H+ + NADPH ⇌ 1,3-Propanediol + NADP+  (cytosol)
   Genes: MBNKMGEK_00819

2. 2-dehydro-D-gluconate reductase (NADH) (2DGLCNRx)
   2-Dehydro-D-gluconate + H+ + NADH → D-Gluconate + NAD+  (cytosol)
   Genes: MBNKMGEK_05805

3. 2-dehydro-D-gluconate reductase (NADPH) (2DGLCNRy), EC 1.1.1.215
   2-Dehydro-D-gluconate + H+ + NADPH → D-Gluconate + NADP+  (cytosol)
   Genes: MBNKMGEK_05805

4. Alpha-amylase (AAMYL)
   1,4-alpha-D-glucan → Maltohexaose  (cytosol)
   Genes: MBNKMGEK_01643

5. Maltodextrin glucosidase (maltohexaose) (MLTG4), EC 3.2.1.20
   H2O + Maltohexaose → D-Glucose + Maltopentaose  (cytosol)
   Genes: MBNKMGEK_00516

6. Xylose isomerase (XYLI2), EC 5.3.1.5
   D-Glucose ⇌ D-Fructose  (cytosol)

7. Maltodextrin glucosidase (maltopentaose) (MLTG3), EC 3.2.1.20, 3.2.1.74
   H2O + Maltopentaose → D-Glucose + Maltotetraose  (cytosol)
   Genes: MBNKMGEK_00516

8. Maltodextrin glucosidase (maltotetraose) (MLTG2)
   H2O + Maltotetraose → D-Glucose + Maltotriose  (cytosol)
   Genes: MBNKMGEK_00516 or MBNKMGEK_03048

9. Maltodextrin glucosidase (maltotriose) (MLTG1), EC 3.2.1.20
   H2O + Maltotriose → D-Glucose + Maltose  (cytosol)
   Genes: MBNKMGEK_00516 or MBNKMGEK_03048

10. Maltodextrin phosphorylase (maltoheptaose) (MLTP3), EC 2.4.1.1
   Maltoheptaose + Phosphate ⇌ D-Glucose 1-phosphate + Maltohexaose  (cytosol)

11. Phosphoglucomutase (PGMT), EC 5.4.2.2, 5.4.2.5, 5.4.2.8
   D-Glucose 1-phosphate ⇌ D-Glucose 6-phosphate  (cytosol)
   Genes: MBNKMGEK_05026

12. Alpha-amylase (periplasm) (AAMYLpp)
   1,4-alpha-D-glucan → Maltohexaose  (periplasm)
   Genes: MBNKMGEK_03048 or MBNKMGEK_05112

13. Arbutin 6-phosphate glucohydrolase (AB6PGH), EC 3.2.1.86
   Arbutin 6-phosphate + H2O → D-Glucose 6-phosphate + Hydroquinone  (cytosol)
   Genes: MBNKMGEK_01818 or MBNKMGEK_04765

14. Acetyl-CoA:acetoacetyl-CoA transferase (ACACCT), EC 2.8.3.8, 2.8.3.9
   Acetoacetate + Acetyl-CoA → Acetoacetyl-CoA + Acetate  (cytosol)
   Genes: MBNKMGEK_04065 or (MBNKMGEK_04064 and MBNKMGEK_04065)

15. N-acetylmuramate 6-phosphate hydrolase (ACM6PH), EC 4.2.1.126
   N-acetylmuramate 6-phosphate + H2O → N-Acetyl-D-glucosamine 6-phosphate + D-Lactate  (cytosol)
   Genes: MBNKMGEK_02714

16. N-acetylglucosamine-6-phosphate deacetylase (AGDC), EC 3.5.1.25
   N-Acetyl-D-glucosamine 6-phosphate + H2O → Acetate + D-Glucosamine 6-phosphate  (cytosol)
   Genes: MBNKMGEK_00473

17. Glucosamine-6-phosphate deaminase (G6PDA), EC 3.5.99.6
   D-Glucosamine 6-phosphate + H2O → D-Fructose 6-phosphate + Ammonium  (cytosol)
   Genes: MBNKMGEK_00474

18. D-fructose 6-phosphate phosphatase (F6PP)
   D-Fructose 6-phosphate + H2O → D-Fructose + Phosphate  (cytosol)
   Genes: MBNKMGEK_00476 or MBNKMGEK_00557 or MBNKMGEK_03490

19. Mannose-6-phosphate isomerase (MAN6PI), EC 5.3.1.8
   D-Mannose 6-phosphate ⇌ D-Fructose 6-phosphate  (cytosol)
   Genes: MBNKMGEK_00249 or MBNKMGEK_01228 or MBNKMGEK_04943

20. Sorbitol-6-phosphate dehydrogenase (SBTPD), EC 1.1.1.140
   NAD+ + D-Sorbitol 6-phosphate ⇌ D-Fructose 6-phosphate + H+ + NADH  (cytosol)

21. N-acetylmannosamine 6-phosphate epimerase (AMANAPEr), EC 5.1.3.9
   N-Acetyl-D-mannosamine 6-phosphate ⇌ N-Acetyl-D-glucosamine 6-phosphate  (cytosol)

22. N-Acetylneuraminate lyase (ACNML), EC 4.1.3.3
   N-Acetylneuraminate → N-Acetyl-D-mannosamine + Pyruvate  (cytosol)

23. 2-dehydro-3-deoxy-6-phosphogalactonate aldolase (DDPGALA), EC 4.1.2.21, 4.1.2.55
   2-Dehydro-3-deoxy-D-galactonate 6-phosphate ⇌ Glyceraldehyde 3-phosphate + Pyruvate  (cytosol)

24. Tagatose-bisphosphate aldolase (TGBPA), EC 4.1.2.40
   D-Tagatose 1,6-biphosphate ⇌ Dihydroxyacetone phosphate + Glyceraldehyde 3-phosphate  (cytosol)

25. Alkaline phosphatase (ALKP), EC 3.1.3.1, 3.1.3.2
   Dihydroxyacetone phosphate + H2O → Dihydroxyacetone + Phosphate  (cytosol)
   Genes: MBNKMGEK_00172 or MBNKMGEK_00853 or MBNKMGEK_02573

26. Dihydroxyacetone phosphotransferase (DHAPT), EC 2.7.1.121
   Dihydroxyacetone + Phosphoenolpyruvate → Dihydroxyacetone phosphate + Pyruvate  (cytosol)
   Genes: MBNKMGEK_04530 or (MBNKMGEK_01879 and MBNKMGEK_02871) or (MBNKMGEK_02873 and MBNKMGEK_04531) or (MBNKMGEK_04530 and MBNKMGEK_04531)

27. L-fuculose 1-phosphate aldolase (FCLPA), EC 4.1.2.17
   L-Fuculose 1-phosphate ⇌ Dihydroxyacetone phosphate + L-Lactaldehyde  (cytosol)
   Genes: MBNKMGEK_03295

28. Lactaldehyde dehydrogenase (LCADi), EC 1.2.1.22
   H2O + L-Lactaldehyde + NAD+ → 2 H+ + L-Lactate + NADH  (cytosol)
   Genes: MBNKMGEK_01565 or MBNKMGEK_03768 or MBNKMGEK_04070

29. Lacaldehyde reductase (S-propane-1,2-diol forming) (LCARS), EC 1.1.1.77
   H+ + L-Lactaldehyde + NADH ⇌ (S)-Propane-1,2-diol + NAD+  (cytosol)
   Genes: MBNKMGEK_04135

30. Methylisocitrate lyase (MCITL2), EC 4.1.3.30
   Methylisocitrate ⇌ Pyruvate + Succinate  (cytosol)
   Genes: MBNKMGEK_03012 or MBNKMGEK_05618

31. Propanoyl-CoA: succinate CoA-transferase (PPCSCT), EC 2.8.3.1
   Propanoyl-CoA + Succinate → Propionate (n-C3:0) + Succinyl-CoA  (cytosol)
   Genes: MBNKMGEK_01019

32. Acetate-CoA ligase (ADP-forming) (ACCOAL), EC 6.2.1.13
   ATP + CoA + Propionate (n-C3:0) → ADP + Phosphate + Propanoyl-CoA  (cytosol)
   Genes: MBNKMGEK_04995

33. 2-methylcitrate synthase (MCITS), EC 2.3.3.5
   H2O + Oxaloacetate + Propanoyl-CoA → 2-Methylcitrate + CoA + H+  (cytosol)
   Genes: MBNKMGEK_05620

34. 2-methylcitrate dehydratase (MCITD), EC 4.2.1.79
   2-Methylcitrate → Cis-2-Methylaconitate + H2O  (cytosol)

35. 2-methylisocitrate dehydratase (MICITDr), EC 4.2.1.99
   Cis-2-Methylaconitate + H2O ⇌ Methylisocitrate  (cytosol)

36. Propanoyl-CoA:NADP+ 2-oxidoreductase (PCNO), EC 1.3.1.-, 1.3.1.84
   NADP+ + Propanoyl-CoA ⇌ H+ + NADPH + Propenoyl-CoA  (cytosol)
   Genes: MBNKMGEK_02677

37. Phosphate acetyltransferase (PTA2), EC 2.3.1.222, 2.3.1.8
   Phosphate + Propanoyl-CoA → CoA + Propanoyl phosphate  (cytosol)
   Genes: MBNKMGEK_03499

38. Propionate kinase (PPAKr), EC 2.7.2.15
   ADP + Propanoyl phosphate ⇌ ATP + Propionate (n-C3:0)  (cytosol)
   Genes: MBNKMGEK_03935

39. Methylmalonyl-CoA mutase (MMM2), EC 5.4.99.2
   Succinyl-CoA → (R)-Methylmalonyl-CoA  (cytosol)

40. Methylmalonyl-CoA epimerase (MME), EC 5.1.99.1
   (R)-Methylmalonyl-CoA ⇌ (S)-Methylmalonyl-CoA  (cytosol)
   Genes: MBNKMGEK_00979

41. Methylmalonyl-CoA decarboxylase (MMCD), EC 4.1.1.41, 4.1.1.9
   H+ + (S)-Methylmalonyl-CoA → CO2 + Propanoyl-CoA  (cytosol)

42. Adenosine hydrolase (ADNUC), EC 3.2.2.1, 3.2.2.7, 3.2.2.8
   Adenosine + H2O → Adenine + D-Ribose  (cytosol)
   Genes: MBNKMGEK_01568 or MBNKMGEK_02147 or MBNKMGEK_05576

43. Ribokinase (RBK), EC 2.7.1.15
   ATP + D-Ribose → ADP + H+ + Alpha-D-Ribose 5-phosphate  (cytosol)
   Genes: MBNKMGEK_03188

44. Phosphopentomutase (PPM), EC 5.4.2.2, 5.4.2.7
   Alpha-D-Ribose 1-phosphate ⇌ Alpha-D-Ribose 5-phosphate  (cytosol)
   Genes: MBNKMGEK_00439

45. Ribose 5-phosphate phosphatase (R5PP)
   H2O + Alpha-D-Ribose 5-phosphate → Phosphate + D-Ribose  (cytosol)
   Genes: MBNKMGEK_00182 or MBNKMGEK_00476 or MBNKMGEK_03490

46. Alcohol dehydrogenase (glycerol) (ALCD19), EC 1.1.1.21, 1.1.1.72
   D-Glyceraldehyde + H+ + NADH ⇌ Glycerol + NAD+  (cytosol)
   Genes: MBNKMGEK_00147 or MBNKMGEK_02677 or MBNKMGEK_04091

47. Glycerol dehydrogenase (GLYCDx), EC 1.1.1.6
   Glycerol + NAD+ → Dihydroxyacetone + H+ + NADH  (cytosol)
   Genes: MBNKMGEK_04527

48. Glycerol kinase (GLYK), EC 2.7.1.30
   ATP + Glycerol → ADP + Glycerol 3-phosphate + H+  (cytosol)
   Genes: MBNKMGEK_02933

49. Glycerol-3-phosphatase (G3PT), EC 3.1.3.2, 3.1.3.21
   Glycerol 3-phosphate + H2O → Glycerol + Phosphate  (cytosol)
   Genes: MBNKMGEK_00182 or MBNKMGEK_00476

50. Aldehyde dehydrogenase (phenylacetaldehyde, NAD) (ALDD19xr), EC 1.2.1.39, 1.2.1.5
   H2O + NAD+ + Phenylacetaldehyde ⇌ 2 H+ + NADH + Phenylacetic acid  (cytosol)
   Genes: MBNKMGEK_04070

51. Aldehyde dehydrogenase (propanal, NADP) (ALDD3y)
   H2O + NADP+ + Propanal → 2 H+ + NADPH + Propionate (n-C3:0)  (cytosol)
   Genes: MBNKMGEK_00819

52. Aldehyde dehydrogenase (butanal, NAD) (ALDD4)
   Butanal + H2O + NAD+ → Butyrate (n-C4:0) + 2 H+ + NADH  (cytosol)
   Genes: MBNKMGEK_01565

53. Acetyl-CoA:butyrate-CoA transferase (BUTCT), EC 2.8.3.8
   Acetyl-CoA + Butyrate (n-C4:0) → Acetate + Butanoyl-CoA  (cytosol)
   Genes: MBNKMGEK_04065 or (MBNKMGEK_04064 and MBNKMGEK_04065)

54. Allantoate amidohydrolase (ALLTAMH), EC 3.5.3.9
   Allantoate + 2 H2O + 2 H+ → CO2 + 2 Ammonium + (-)-Ureidoglycolate  (cytosol)
   Genes: MBNKMGEK_04930

55. Arginine deiminase (ARGDr), EC 3.5.3.6
   L-Arginine + H2O → L-Citrulline + Ammonium  (cytosol)
   Genes: MBNKMGEK_03321

56. 6-phospho-beta-glucosidase (BGLA1)
   6-Phospho-beta-D-glucosyl-(1,4)-D-glucose + H2O → D-Glucose 6-phosphate + D-Glucose  (cytosol)
   Genes: MBNKMGEK_01818 or MBNKMGEK_04765

57. 3,5-cyclic-nucleotide phosphodiesterase (CDGUNPD)
   Cyclic diguanosine monophosphate + H2O → 5-Phosphoguanylyl(3->5)guanosine + H+  (cytosol)
   Genes: MBNKMGEK_00916 or MBNKMGEK_00934 or MBNKMGEK_03002 or MBNKMGEK_03474 or MBNKMGEK_03535 or MBNKMGEK_03582

58. Cytidine hydrolase (CYTDH), EC 3.2.2.3, 3.2.2.8
   Cytidine + H2O → Cytosine + D-Ribose  (cytosol)
   Genes: MBNKMGEK_02147 or MBNKMGEK_02363

59. Diacetylchitobiose-6-phosphate hydrolase (DC6PH)
   Diacetylchitobiose-6-phosphate + H2O → N-Acetyl-D-glucosamine 6-phosphate + N-Acetyl-D-glucosamine  (cytosol)
   Genes: MBNKMGEK_01819

60. 2-dehydro-3-deoxygluconokinase (DDGLK), EC 2.7.1.178, 2.7.1.45
   2-Dehydro-3-deoxy-D-gluconate + ATP → 2-Dehydro-3-deoxy-D-gluconate 6-phosphate + ADP + H+  (cytosol)
   Genes: MBNKMGEK_04298

61. 2,4-dihydroxyhept-2-ene-1,7-dioic acid aldolase (DHEDAA), EC 4.1.2.52
   2,4-Dihydroxyhept-2-enedioate → Pyruvate + Succinic semialdehyde  (cytosol)

62. 2,5-diketo-D-gluconate reductase (DKGLCNR1)
   2,5-diketo-D-gluconate + H+ + NADPH → 2-Dehydro-L-gulonate + NADP+  (cytosol)

63. 2-Dehydro-L-gulonate reductase to gluconate (NADH) (2DGULRGx)
   2-Dehydro-L-gulonate + H+ + NADH → D-Gluconate + NAD+  (cytosol)
   Genes: MBNKMGEK_05805

64. 2-Dehydro-L-gulonate reductase to gluconate (NADPH) (2DGULRGy)
   2-Dehydro-L-gulonate + H+ + NADPH → D-Gluconate + NADP+  (cytosol)
   Genes: MBNKMGEK_05805

65. 2-dehydro-L-gulonate reductase (NADH) (2DGULRx)
   2-Dehydro-L-gulonate + H+ + NADH → L-Idonate + NAD+  (cytosol)
   Genes: MBNKMGEK_05805

66. L-idonate 5-dehydrogenase (IDOND), EC 1.1.1.264, 1.1.1.366
   5-Dehydro-D-gluconate + H+ + NADH ⇌ L-Idonate + NAD+  (cytosol)

67. 2-dehydro-L-gulonate reductase (NADPH) (2DGULRy)
   2-Dehydro-L-gulonate + H+ + NADPH → L-Idonate + NADP+  (cytosol)
   Genes: MBNKMGEK_05805

68. 2,5-diketo-D-gluconate reductase (NADH) (DKGLCNR2x)
   2,5-diketo-D-gluconate + H+ + NADH → 5-Dehydro-D-gluconate + NAD+  (cytosol)
   Genes: MBNKMGEK_05805

69. 2,5-diketo-D-gluconate reductase (NADPH) (DKGLCNR2y), EC 1.1.1.215
   2,5-diketo-D-gluconate + H+ + NADPH → 5-Dehydro-D-gluconate + NADP+  (cytosol)
   Genes: MBNKMGEK_05805

70. Deoxyribokinase (DRBK), EC 2.7.1.15
   ATP + Deoxyribose → 2-Deoxy-D-ribose 5-phosphate + ADP + H+  (cytosol)
   Genes: MBNKMGEK_03188

71. Deoxyribose-phosphate aldolase (DRPA), EC 4.1.2.4
   2-Deoxy-D-ribose 5-phosphate → Acetaldehyde + Glyceraldehyde 3-phosphate  (cytosol)
   Genes: MBNKMGEK_00995

72. Aldehyde dehydrogenase (acetaldehyde, NAD) (ALDD2x), EC 1.2.1.3, 1.2.1.5
   Acetaldehyde + H2O + NAD+ → Acetate + 2 H+ + NADH  (cytosol)
   Genes: MBNKMGEK_01565 or MBNKMGEK_03768 or MBNKMGEK_04070

73. Aldehyde dehydrogenase (acetaldehyde, NADP) (ALDD2y), EC 1.2.1.-, 1.2.1.4, 1.2.1.5
   Acetaldehyde + H2O + NADP+ → Acetate + 2 H+ + NADPH  (cytosol)
   Genes: MBNKMGEK_00819 or MBNKMGEK_02259 or MBNKMGEK_02649

74. Phosphopentomutase 2 (deoxyribose) (PPM2), EC 5.4.2.7
   2-Deoxy-D-ribose 1-phosphate ⇌ 2-Deoxy-D-ribose 5-phosphate  (cytosol)
   Genes: MBNKMGEK_00439

75. D-fructose 1-phosphate phosphatase (F1PP)
   D-Fructose 1-phosphate + H2O → D-Fructose + Phosphate  (cytosol)
   Genes: MBNKMGEK_00476 or MBNKMGEK_03490

76. Beta-fructofuranosidase (FFSD), EC 3.2.1.26
   H2O + Sucrose 6-phosphate → D-Fructose + D-Glucose 6-phosphate  (cytosol)

77. Fructose-1-phosphate kinase (FRUK), EC 2.7.1.56
   ATP + D-Fructose 1-phosphate → ADP + D-Fructose 1,6-bisphosphate + H+  (cytosol)
   Genes: MBNKMGEK_00821

78. Galactonate dehydratase (GALCTND), EC 4.2.1.140, 4.2.1.6
   D-Galactonate → 2-Dehydro-3-deoxy-D-galactonate + H2O  (cytosol)

79. 2-dehydro-3-deoxygalactonokinase (DDGALK), EC 2.7.1.178, 2.7.1.58
   2-Dehydro-3-deoxy-D-galactonate + ATP → 2-Dehydro-3-deoxy-D-galactonate 6-phosphate + ADP + H+  (cytosol)

80. Galactitol-1-phosphate dehydrogenase (GLTPD), EC 1.1.1.251
   Galactitol 1-phosphate + NAD+ ⇌ H+ + NADH + D-Tagatose 6-phosphate  (cytosol)

81. Phosphofructokinase (PFK_2), EC 2.7.1.11, 2.7.1.144, 2.7.1.56
   ATP + D-Tagatose 6-phosphate → ADP + H+ + D-Tagatose 1,6-biphosphate  (cytosol)
   Genes: MBNKMGEK_03972

82. Hydroxypyruvate isomerase (HPYRI), EC 5.3.1.22
   Hydroxypyruvate ⇌ 2-Hydroxy-3-oxopropanoate  (cytosol)

83. Tartronate semialdehyde reductase (TRSARr), EC 1.1.1.60
   2-Hydroxy-3-oxopropanoate + H+ + NADH ⇌ (R)-Glycerate + NAD+  (cytosol)
   Genes: MBNKMGEK_05616

84. Hydroxypyruvate reductase (NADH) (HPYRRx), EC 1.1.1.26, 1.1.1.29, 1.1.1.81
   H+ + Hydroxypyruvate + NADH → (R)-Glycerate + NAD+  (cytosol)
   Genes: MBNKMGEK_05691 or MBNKMGEK_05805

85. Hydroxypyruvate reductase (NADPH) (HPYRRy), EC 1.1.1.79, 1.1.1.81
   H+ + Hydroxypyruvate + NADPH → (R)-Glycerate + NADP+  (cytosol)
   Genes: MBNKMGEK_05805

86. Acetyl-CoA:hexanoate-CoA transferase (HXCT), EC 2.8.3.8
   Acetyl-CoA + Hexanoate (n-C6:0) → Acetate + Hexanoyl-CoA (n-C6:0CoA)  (cytosol)
   Genes: MBNKMGEK_04065

87. Myo-Inositol:oxygen oxidoreductase (INOSTO), EC 1.13.99.1
   Myo-Inositol + O2 ⇌ D-Glucuronate + H2O + H+  (cytosol)

88. B-galactosidase (LACZpp), EC 3.2.1.108, 3.2.1.23
   H2O + Lactose → D-Galactose + D-Glucose  (periplasm)

89. Maltodextrin glucosidase (maltoheptaose) (MLTG5), EC 3.2.1.20
   H2O + Maltoheptaose → D-Glucose + Maltohexaose  (cytosol)
   Genes: MBNKMGEK_00516

90. 2-Oxobutanoate formate lyase (OBTFL), EC 2.3.1.54
   2-Oxobutanoate + CoA → Formate + Propanoyl-CoA  (cytosol)
   Genes: MBNKMGEK_03407

91. 2-oxopent-4-enoate hydratase (OP4ENH), EC 4.2.1.80
   H2O + 2-Oxopent-4-enoate → 4-Hydroxy-2-oxopentanoate  (cytosol)

92. 4-hydroxy-2-oxopentanoate aldolase (HOPNTAL), EC 4.1.2.n4, 4.1.3.39
   4-Hydroxy-2-oxopentanoate → Acetaldehyde + Pyruvate  (cytosol)

93. Phosphoglycolate phosphatase (PGLYCP), EC 3.1.3.18
   2-Phosphoglycolate + H2O → Glycolate + Phosphate  (cytosol)
   Genes: MBNKMGEK_00308 or MBNKMGEK_01870 or MBNKMGEK_04124 or MBNKMGEK_04137 or MBNKMGEK_04241 or MBNKMGEK_04888

94. Phosphomannomutase (PMANM), EC 5.4.2.8
   D-Mannose 1-phosphate ⇌ D-Mannose 6-phosphate  (cytosol)
   Genes: MBNKMGEK_00249 or MBNKMGEK_05789

95. Mannose 6-phosphate phosphatase (MN6PP)
   H2O + D-Mannose 6-phosphate → D-Mannose + Phosphate  (cytosol)
   Genes: MBNKMGEK_00476 or MBNKMGEK_00557 or MBNKMGEK_03490

96. Hexokinase (D-mannose:ATP) (HEX4), EC 2.7.1.1, 2.7.1.7
   ATP + D-Mannose → ADP + H+ + D-Mannose 6-phosphate  (cytosol)
   Genes: MBNKMGEK_03359

97. Sucrose hydrolyzing enzyme (SUCR), EC 2.4.1.10, 2.4.1.4, 2.4.1.9, 3.2.1.10, 3.2.1.20, 3.2.1.26, 3.2.1.48
   H2O + Sucrose → D-Fructose + D-Glucose  (cytosol)
   Genes: MBNKMGEK_00516

98. Trehalose-6-phosphate hydrolase (TRE6PH), EC 3.2.1.122, 3.2.1.93
   H2O + Alpha,alpha'-Trehalose 6-phosphate → D-Glucose 6-phosphate + D-Glucose  (cytosol)
   Genes: MBNKMGEK_00516 or MBNKMGEK_03048 or MBNKMGEK_03160

99. UDPglucose 4-epimerase (UDPG4E), EC 5.1.3.2
   UDPglucose ⇌ UDPgalactose  (cytosol)
   Genes: MBNKMGEK_00789 or MBNKMGEK_01611 or MBNKMGEK_01763 or MBNKMGEK_05135 or MBNKMGEK_05459 or MBNKMGEK_06093

100. Uridine hydrolase (URIH), EC 3.2.2.3
   H2O + Uridine → D-Ribose + Uracil  (cytosol)
   Genes: MBNKMGEK_02147 or MBNKMGEK_02363

101. Acyl-CoA dehydrogenase (pentanoyl-CoA) (VCOAD)
   FAD + Pentanoyl-CoA ⇌ FADH2 + Pent-2-enoyl-CoA  (cytosol)
   Genes: MBNKMGEK_03648 or MBNKMGEK_03653

102. Xylose isomerase (XYLI1), EC 5.3.1.5
   D-Xylose ⇌ D-Xylulose  (cytosol)

103. Xylulokinase (XYLK), EC 2.7.1.17
   ATP + D-Xylulose → ADP + H+ + D-Xylulose 5-phosphate  (cytosol)
   Genes: MBNKMGEK_01739

104. Gamma-glutamyl-gamma aminobutyric acid dehydrogenase (GGGABADr), EC 1.2.1.-
   Gamma-glutamyl-gamma-butyraldehyde + H2O + NADP+ ⇌ Gamma-glutamyl-gamma aminobutyric acid + 2 H+ + NADPH  (cytosol)

105. Gamma-glutamyl-gamma-aminobutyric acid hydrolase (GGGABAH), EC 3.5.1.94
   Gamma-glutamyl-gamma aminobutyric acid + H2O → 4-Aminobutanoate + L-Glutamate  (cytosol)
   Genes: MBNKMGEK_02830

106. Gamma glutamyl putrescine synthase (GGPTRCS), EC 6.3.1.11
   ATP + L-Glutamate + Putrescine → ADP + Gamma-glutamyl-putrescine + H+ + Phosphate  (cytosol)

107. Gamma glutamyl putrescine oxidase (GGPTRCO)
   Gamma-glutamyl-putrescine + H2O + O2 → Gamma-glutamyl-gamma-butyraldehyde + Hydrogen peroxide + Ammonium  (cytosol)

108. Glycine transaminase (GLYTA), EC 2.6.1.4, 2.6.1.44
   L-Glutamate + Glyoxylate → 2-Oxoglutarate + Glycine  (cytosol)
   Genes: MBNKMGEK_04697

Boundary reactions, extracellular space, both ways: (S)-Propane-1,2-diol.